FNED7-bin-2_model_KBase_model (celawson87/reverseEcology): Reactions with no subsystem (part 2 of 2)
Organism: an organism or community that the file does not name
249 reactions and 211 genes.

reaction | equation | compartment | EC | gene rule | PMID
rxn05405_c0: 15-methyl-3-oxo-hexa-decanoyl-ACP:NADP+ oxidoreductase | NADPH + H+ + 15-methyl-3-oxo-hexa-decanoyl-ACP <-> NADP + 15-methyl-3-hydroxy-hexa-decanoyl-ACP | cytosol_0 | 1.1.1.0 | FNED7-bin-2.genome.CDS.1636 or FNED7-bin-2.genome.CDS.2264 or FNED7-bin-2.genome.CDS.2925 | -
rxn03406_c0: Undecaprenyl-diphospho-N-acetylmuramoyl-(N-acetylglucosamine)- | ATP + NH3 + Undecaprenyl-diphospho-N-acetylmuramoyl-(N-acetylglucosamine)-L-alanyl-D-glutamyl-L-lysyl-D-alanyl-D-alanine -> ADP + Phosphate + H+ + Undecaprenyl-diphospho-N-acetylmuramoyl-(N-acetylglucosamine)-L-alanyl-D-glutaminyl-L-lysyl-D-alanyl-D-alanine | cytosol_0 | 6.3.1.2 | FNED7-bin-2.genome.CDS.2699 or FNED7-bin-2.genome.CDS.1945 | -
rxn00609_c0: myo Inositol 1 phosphate synthase | Inositol 1-phosphate <-> D-glucose-6-phosphate | cytosol_0 | - | FNED7-bin-2.genome.CDS.2721 | -
rxn00558_c0: D glucose 6 phosphate aldose ketose isomerase | D-glucose-6-phosphate <-> D-fructose-6-phosphate | cytosol_0 | 5.3.1.9 | FNED7-bin-2.genome.CDS.2910 | -
rxn04043_c0: ADP:D-fructose-6-phosphate 1-phosphotransferase | ADP + D-fructose-6-phosphate <-> AMP + 2 H+ + D-fructose-1,6-bisphosphate | cytosol_0 | 2.7.1.146 | FNED7-bin-2.genome.CDS.2807 | -
rxn00547_c0: ATP:D-fructose 6-phosphotransferase | ATP + D-Fructose <-> ADP + H+ + D-fructose-6-phosphate | cytosol_0 | 2.7.1.1, 2.7.1.4 | FNED7-bin-2.genome.CDS.1887 | -
rxn00559_c0: D mannose 6 phosphate aldose ketose isomerase | D-mannose-6-phosphate <-> D-fructose-6-phosphate | cytosol_0 | 5.3.1.8 | FNED7-bin-2.genome.CDS.2387 | -
rxn05448_c0: 10-methyl-trans-undec-2-enoyl-ACP:NAD+ oxidoreductase (A-specific) | NADH + H+ + 10-methyl-trans-undec-2-enoyl-ACP -> NAD + 10-methyl-undecanoyl-ACP | cytosol_0 | 1.3.1.0 | FNED7-bin-2.genome.CDS.2926 | -
rxn05425_c0: 10-methyl-undecanoyl-ACP:malonyl-[acyl-carrier-protein] C-acyltransferase (decarboxylating) | Malonyl-acyl-carrierprotein- + 10-methyl-undecanoyl-ACP -> CO2 + ACP + 12-methyl-3-oxo-tridecanoyl-ACP | cytosol_0 | 2.3.1.0 | (FNED7-bin-2.genome.CDS.1915) and (FNED7-bin-2.genome.CDS.1917) | -
rxn05426_c0: 12-methyl-3-oxo-tridecanoyl-ACP:NADP+ oxidoreductase | NADPH + H+ + 12-methyl-3-oxo-tridecanoyl-ACP <-> NADP + 12-methyl-3-hydroxy-tridecanoyl-ACP | cytosol_0 | 1.1.1.0 | FNED7-bin-2.genome.CDS.1636 or FNED7-bin-2.genome.CDS.2925 or FNED7-bin-2.genome.CDS.2264 | -
rxn05446_c0: 6-methyl-trans-hept-2-enoyl-ACP:NAD+ oxidoreductase (A-specific) | NADH + H+ + 6-methyl-trans-hept-2-enoyl-ACP -> NAD + 6-methyl-heptanoyl-ACP | cytosol_0 | 1.3.1.0 | FNED7-bin-2.genome.CDS.2926 | -
rxn05417_c0: 6-methyl-heptanoyl-ACP:malonyl-[acyl-carrier-protein] C-acyltransferase (decarboxylating) | Malonyl-acyl-carrierprotein- + 6-methyl-heptanoyl-ACP -> CO2 + ACP + 8-methyl-3-oxo-nonanoyl-ACP | cytosol_0 | 2.3.1.0 | (FNED7-bin-2.genome.CDS.1915) and (FNED7-bin-2.genome.CDS.1917) | -
rxn05418_c0: 8-methyl-3-oxo-nonanoyl-ACP:NADP+ oxidoreductase | NADPH + H+ + 8-methyl-3-oxo-nonanoyl-ACP <-> NADP + 8-methyl-3-hydroxy-nonanoyl-ACP | cytosol_0 | 1.1.1.0 | FNED7-bin-2.genome.CDS.1636 or FNED7-bin-2.genome.CDS.2925 or FNED7-bin-2.genome.CDS.2264 | -
rxn09562_c0: guanylate kinase (GMP:dATP) | H+ + dATP + GMP <-> GDP + dADP | cytosol_0 | - | FNED7-bin-2.genome.CDS.2618 | -
rxn03282_c0: rxn03282 | NAD + 5beta-Cholestane-3alpha,7alpha,26-triol <-> NADH + H+ + 3alpha,7alpha-Dihydroxy-5beta-cholestan-26-al | cytosol_0 | 1.1.1.1 | FNED7-bin-2.genome.CDS.2955 or FNED7-bin-2.genome.CDS.2664 or FNED7-bin-2.genome.CDS.2397 | -
rxn13784_c0: RNA transcription | -> RNA transcription | cytosol_0 | - | (FNED7-bin-2.genome.CDS.2499) and (FNED7-bin-2.genome.CDS.2752) and (FNED7-bin-2.genome.CDS.2801) and (FNED7-bin-2.genome.CDS.2181) and (FNED7-bin-2.genome.CDS.1600) and (FNED7-bin-2.genome.CDS.2762) | -
rxn10302_c0: anteisoheptadecanoyl-lipoteichoic acid synthesis (n=24), linked, glucose substituted | 24 UDP-glucose + Anteisoheptadecanoyllipoteichoic acid (n=24), linked, unsubstituted <-> 24 UDP + Anteisoheptadecanoyllipoteichoic acid (n=24), linked, glucose substituted | cytosol_0 | 2.4.1.52 | FNED7-bin-2.genome.CDS.2732 | -
rxn02936_c0: 3-Phospho-D-erythronate hydro-lyase | 3-Phospho-D-erythronate <-> H2O + Phosphoenol-4-deoxy-3-tetrulosonate | cytosol_0 | 4.2.1.11 | FNED7-bin-2.genome.CDS.2326 | -
rxn08086_c0: 1-hexadecanoyl-sn-glycerol 3-phosphate O-acyltransferase (n-C16:0) | H+ + Palmitoyl-ACP + 1-hexadecanoyl-sn-glycerol 3-phosphate -> ACP + 1,2-dihexadecanoyl-sn-glycerol 3-phosphate | cytosol_0 | 2.3.1.51 | FNED7-bin-2.genome.CDS.2775 or FNED7-bin-2.genome.CDS.2696 or FNED7-bin-2.genome.CDS.2726 | -
rxn08309_c0: CDP-diacylglycerol synthetase (n-C16:0) | CTP + 1,2-dihexadecanoyl-sn-glycerol 3-phosphate <-> PPi + H+ + CDP-1,2-dihexadecanoylglycerol | cytosol_0 | 2.7.7.41 | FNED7-bin-2.genome.CDS.2485 | -
rxn09111_c0: Phosphatidylglycerol synthase (n-C16:0) | Glycerol-3-phosphate + CDP-1,2-dihexadecanoylglycerol <-> CMP + Phosphatidylglycerophosphate dihexadecanoyl | cytosol_0 | 2.7.8.5 | FNED7-bin-2.genome.CDS.2517 or FNED7-bin-2.genome.CDS.2579 or FNED7-bin-2.genome.CDS.2659 | -
rxn14256_c0: beta-D-mannoside mannohydrolase | H2O + beta-D-Mannoside <-> D-Mannose + ROH | cytosol_0 | 3.2.1.25 | FNED7-bin-2.genome.CDS.1647 | -
rxn00058_c0: Ferrocytochrome-c:oxygen oxidoreductase | O2 + 4 H+ + 4 Cytochrome c2+ <-> 2 H2O + 4 Cytochrome c3+ | cytosol_0 | 1.7.2.1, 1.9.3.1 | ((FNED7-bin-2.genome.CDS.2377 or FNED7-bin-2.genome.CDS.2675)) or ((FNED7-bin-2.genome.CDS.2378 or FNED7-bin-2.genome.CDS.2674)) or ((FNED7-bin-2.genome.CDS.2669)) | -
rxn05735_c0: aldehyde dehydrogenase (aminoacetaldehyde, NAD) | H2O + NAD + Aminoacetaldehyde -> NADH + Glycine + 2 H+ | cytosol_0 | - | FNED7-bin-2.genome.CDS.2947 or FNED7-bin-2.genome.CDS.2548 or FNED7-bin-2.genome.CDS.2124 or FNED7-bin-2.genome.CDS.2125 | -
rxn12643_c0: aminopeptidase | H2O + Ala-Leu -> L-Alanine + L-Leucine | cytosol_0 | 3.4.13.18 | ((FNED7-bin-2.genome.CDS.2188)) or ((FNED7-bin-2.genome.CDS.2688 or FNED7-bin-2.genome.CDS.2104)) or ((FNED7-bin-2.genome.CDS.1489)) or ((FNED7-bin-2.genome.CDS.2441)) | -
rxn05872_c0: Secondary_alcohol:NAD+ oxidoreductase | NAD + Secondary alcohol <-> NADH + H+ + Ketone | cytosol_0 | 1.1.1.1 | FNED7-bin-2.genome.CDS.2397 or FNED7-bin-2.genome.CDS.2664 or FNED7-bin-2.genome.CDS.2955 | -
rxn10299_c0: myristoyl-lipoteichoic acid synthesis (n=24), linked, glucose substituted | 24 UDP-glucose + Myristoyllipoteichoic acid (n=24), linked, unsubstituted <-> 24 UDP + Myristoyllipoteichoic acid (n=24), linked, glucose substituted | cytosol_0 | 2.4.1.52 | FNED7-bin-2.genome.CDS.2732 | -
rxn05251_c0: FACOAL170(anteiso) | ATP + CoA + fa12 -> PPi + AMP + fa12coa | cytosol_0 | 6.2.1.3 | FNED7-bin-2.genome.CDS.2730 or FNED7-bin-2.genome.CDS.2013 | -
rxn13782_c0: Protein biosynthesis | -> Protein biosynthesis | cytosol_0 | - | (FNED7-bin-2.genome.CDS.2183) and (FNED7-bin-2.genome.CDS.2612) and (FNED7-bin-2.genome.CDS.2210) and (FNED7-bin-2.genome.CDS.2812) and (FNED7-bin-2.genome.CDS.2206) and (FNED7-bin-2.genome.CDS.1865 or FNED7-bin-2.genome.CDS.2090) and (FNED7-bin-2.genome.CDS.2755) and (FNED7-bin-2.genome.CDS.2191) and (FNED7-bin-2.genome.CDS.2207) and (FNED7-bin-2.genome.CDS.2201) and (FNED7-bin-2.genome.CDS.2929) and (FNED7-bin-2.genome.CDS.2450) and (FNED7-bin-2.genome.CDS.2931) and (FNED7-bin-2.genome.CDS.1903) and (FNED7-bin-2.genome.CDS.1623) and (FNED7-bin-2.genome.CDS.2180) and (FNED7-bin-2.genome.CDS.2360) and (FNED7-bin-2.genome.CDS.2193) and (FNED7-bin-2.genome.CDS.2184) and (FNED7-bin-2.genome.CDS.2763) and (FNED7-bin-2.genome.CDS.2134) and (FNED7-bin-2.genome.CDS.2467) and (FNED7-bin-2.genome.CDS.1585) and (FNED7-bin-2.genome.CDS.2769) and (FNED7-bin-2.genome.CDS.1788) and (FNED7-bin-2.genome.CDS.2638) and (FNED7-bin-2.genome.CDS.2200) and (FNED7-bin-2.genome.CDS.707 or FNED7-bin-2.genome.CDS.708) and (FNED7-bin-2.genome.CDS.2035) and (FNED7-bin-2.genome.CDS.2208) and (FNED7-bin-2.genome.CDS.2199 or FNED7-bin-2.genome.CDS.2198) and (FNED7-bin-2.genome.CDS.2643) and (FNED7-bin-2.genome.CDS.2174) and (FNED7-bin-2.genome.CDS.2204) and (FNED7-bin-2.genome.CDS.2029) and (FNED7-bin-2.genome.CDS.2939) and (FNED7-bin-2.genome.CDS.1607) and (FNED7-bin-2.genome.CDS.2202) and (FNED7-bin-2.genome.CDS.1309) and (FNED7-bin-2.genome.CDS.2211) and (FNED7-bin-2.genome.CDS.2203) and (FNED7-bin-2.genome.CDS.2205) and (FNED7-bin-2.genome.CDS.2460) and (FNED7-bin-2.genome.CDS.2928) and (FNED7-bin-2.genome.CDS.2792) and (FNED7-bin-2.genome.CDS.2195) and (FNED7-bin-2.genome.CDS.2185) and (FNED7-bin-2.genome.CDS.1608) and (FNED7-bin-2.genome.CDS.2194) and (FNED7-bin-2.genome.CDS.2662) and (FNED7-bin-2.genome.CDS.2197) and (FNED7-bin-2.genome.CDS.2212) and (FNED7-bin-2.genome.CDS.2173) and (FNED7-bin-2.genome.CDS.2642) and (FNED7-bin-2.genome.CDS.2209) and (FNED7-bin-2.genome.CDS.2468) and (FNED7-bin-2.genome.CDS.2466) and (FNED7-bin-2.genome.CDS.2461) and (FNED7-bin-2.genome.CDS.2196) and (FNED7-bin-2.genome.CDS.2192) and (FNED7-bin-2.genome.CDS.2349) and (FNED7-bin-2.genome.CDS.2868) and (FNED7-bin-2.genome.CDS.2504) and (FNED7-bin-2.genome.CDS.1605) and (FNED7-bin-2.genome.CDS.2932) and (FNED7-bin-2.genome.CDS.2481) | -
rxn05734_c0: aldehyde dehydrogenase (glyoxylate, NAD) | H2O + NAD + Glyoxalate <-> NADH + 2 H+ + Oxalate | cytosol_0 | - | FNED7-bin-2.genome.CDS.2125 or FNED7-bin-2.genome.CDS.2124 or FNED7-bin-2.genome.CDS.2548 or FNED7-bin-2.genome.CDS.2947 | -
rxn00721_c0: ATP:anthranilate N-adenylyltransferase | ATP + Anthranilate <-> PPi + H+ + N-Adenylylanthranilate | cytosol_0 | 2.7.7.55 | FNED7-bin-2.genome.CDS.2757 | -
rxn08085_c0: 1-tetradec-7-enoyl-sn-glycerol 3-phosphate O-acyltransferase (n-C14:1) | H+ + Tetradecenoyl-ACP + 1-tetradec-7-enoyl-sn-glycerol 3-phosphate -> ACP + 1,2-ditetradec-7-enoyl-sn-glycerol 3-phosphate | cytosol_0 | 2.3.1.51 | FNED7-bin-2.genome.CDS.2726 or FNED7-bin-2.genome.CDS.2775 or FNED7-bin-2.genome.CDS.2696 | -
rxn08308_c0: CDP-diacylglycerol synthetase (n-C14:1) | CTP + 1,2-ditetradec-7-enoyl-sn-glycerol 3-phosphate <-> PPi + H+ + CDP-1,2-ditetradec-7-enoylglycerol | cytosol_0 | 2.7.7.41 | FNED7-bin-2.genome.CDS.2485 | -
rxn09110_c0: Phosphatidylglycerol synthase (n-C14:1) | Glycerol-3-phosphate + CDP-1,2-ditetradec-7-enoylglycerol <-> CMP + Phosphatidylglycerophosphate ditetradec-7-enoyl | cytosol_0 | 2.7.8.5 | FNED7-bin-2.genome.CDS.2517 or FNED7-bin-2.genome.CDS.2659 or FNED7-bin-2.genome.CDS.2579 | -
rxn10193_c0: Poly(glycerol-phosphate) alpha-glucosyltransferase | 45 UDP-glucose + Prenol-45n teichoic acid <-> 45 UDP + Prenol-45n teichoic acid-glucose substituted | cytosol_0 | 2.4.1.52 | FNED7-bin-2.genome.CDS.2732 | -
rxn09450_c0: fatty-acid--CoA ligase (hexadecenoate), peroxisomal | ATP + CoA + hexadecenoate -> PPi + AMP + Hexadecenoyl-CoA | cytosol_0 | - | FNED7-bin-2.genome.CDS.2013 or FNED7-bin-2.genome.CDS.2730 | -
rxn10305_c0: anteisopentadecanoyl-lipoteichoic acid synthesis (n=24), linked, glucose substituted | 24 UDP-glucose + Anteisopentadecanoyllipoteichoic acid (n=24), linked, unsubstituted <-> 24 UDP + Anteisopentadecanoyllipoteichoic acid (n=24), linked, glucose substituted | cytosol_0 | 2.4.1.52 | FNED7-bin-2.genome.CDS.2732 | -
rxn02737_c0: UDPglucosamine 4-epimerase | UDP-glucosamine <-> UDP-galactosamine | cytosol_0 | 5.1.3.16 | FNED7-bin-2.genome.CDS.1565 or FNED7-bin-2.genome.CDS.1564 | -
rxn08089_c0: 1-octadec-7-enoyl-sn-glycerol 3-phosphate O-acyltransferase (n-C18:1) | H+ + Octadecenoyl-ACP + 1-octadec-11-enoyl-sn-glycerol 3-phosphate -> ACP + 1,2-dioctadec-11-enoyl-sn-glycerol 3-phosphate | cytosol_0 | 2.3.1.51 | FNED7-bin-2.genome.CDS.2775 or FNED7-bin-2.genome.CDS.2696 or FNED7-bin-2.genome.CDS.2726 | -
rxn08312_c0: CDP-diacylglycerol synthetase (n-C18:1) | CTP + 1,2-dioctadec-11-enoyl-sn-glycerol 3-phosphate <-> PPi + H+ + CDP-1,2-dioctadec-11-enoylglycerol | cytosol_0 | 2.7.7.41 | FNED7-bin-2.genome.CDS.2485 | -
rxn09114_c0: Phosphatidylglycerol synthase (n-C18:1) | Glycerol-3-phosphate + CDP-1,2-dioctadec-11-enoylglycerol <-> CMP + Phosphatidylglycerophosphate dioctadec-11-enoyl | cytosol_0 | 2.7.8.5 | FNED7-bin-2.genome.CDS.2517 or FNED7-bin-2.genome.CDS.2659 or FNED7-bin-2.genome.CDS.2579 | -
rxn05442_c0: 11-methyl-trans-dodec-2-enoyl-ACP:NAD+ oxidoreductase (A-specific) | NADH + H+ + 11-methyl-trans-dodec-2-enoyl-ACP -> NAD + 11-methyl-dodecanoyl-ACP | cytosol_0 | 1.3.1.0 | FNED7-bin-2.genome.CDS.2926 | -
rxn05400_c0: 11-methyl-dodecanoyl-ACP:malonyl-[acyl-carrier-protein] C-acyltransferase (decarboxylating) | Malonyl-acyl-carrierprotein- + 11-methyl-dodecanoyl-ACP -> CO2 + ACP + 13-methyl-3-oxo-tetra-decanoyl-ACP | cytosol_0 | 2.3.1.0 | (FNED7-bin-2.genome.CDS.1917) and (FNED7-bin-2.genome.CDS.1915) | -
rxn05401_c0: 13-methyl-3-oxo-tetra-decanoyl-ACP:NADP+ oxidoreductase | NADPH + H+ + 13-methyl-3-oxo-tetra-decanoyl-ACP <-> NADP + 13-methyl-3-hydroxy-tetra-decanoyl-ACP | cytosol_0 | 1.1.1.0 | FNED7-bin-2.genome.CDS.2264 or FNED7-bin-2.genome.CDS.2925 or FNED7-bin-2.genome.CDS.1636 | -
rxn00265_c0: citrate oxaloacetate lyase forming acetate from the pro S carboxymethyl group of citrate | Citrate <-> Acetate + Oxaloacetate | cytosol_0 | 4.1.3.6 | FNED7-bin-2.genome.CDS.1631 | -
rxn02187_c0: 2-Acetolactate methylmutase | ALCTT <-> 2-Oxo-3-hydroxyisovalerate | cytosol_0 | 5.4.99.3 | FNED7-bin-2.genome.CDS.2472 | -
rxn05460_c0: 3-Oxooctodecanoyl-ACP:malonyl-[acyl-carrier-protein] C-acyltransferase (decarboxylating) | hexadecanoyl-acp + Malonyl-acyl-carrierprotein- -> CO2 + ACP + 3-Oxooctodecanoyl-ACP | cytosol_0 | 2.3.1.0 | (FNED7-bin-2.genome.CDS.1915) and (FNED7-bin-2.genome.CDS.1917) | -
rxn05461_c0: 3-Hydroxyoctodecanoyl-ACP:NADP+ oxidoreductase | NADPH + H+ + 3-Oxooctodecanoyl-ACP <-> NADP + 3-Hydroxyoctodecanoyl-ACP | cytosol_0 | 1.1.1.0 | FNED7-bin-2.genome.CDS.1636 or FNED7-bin-2.genome.CDS.2264 or FNED7-bin-2.genome.CDS.2925 | -
rxn02614_c0: UDPglucose:gibberellin 2-O-beta-D-glucosyltransferase | UDP-glucose + Gibberellin <-> UDP + Gibberellin 2-O-beta-D-glucoside | cytosol_0 | 2.4.1.176 | FNED7-bin-2.genome.CDS.1635 | -
rxn10313_c0: isopentadecanoyl-lipoteichoic acid synthesis (n=24), linked, N-acetylglucosamine substituted | 24 UDP-N-acetylglucosamine + Isopentadecanoyllipoteichoic acid (n=24), linked, unsubstituted <-> 24 UDP + Isopentadecanoyllipoteichoic acid (n=24), linked, N-acetyl-D-glucosamine | cytosol_0 | 2.7.8.- | FNED7-bin-2.genome.CDS.2530 or FNED7-bin-2.genome.CDS.2253 | -
rxn04132_c0: rxn04132 | H2O + 5-Hydroxyisourate -> CO2 + H+ + (R)-Allantoin | cytosol_0 | - | unknown gene | -
rxn03378_c0: Se-Adenosylselenohomocysteine hydrolase | H2O + Se-Adenosylselenohomocysteine <-> Adenosine + Selenohomocysteine | cytosol_0 | 3.3.1.1 | FNED7-bin-2.genome.CDS.2421 or FNED7-bin-2.genome.CDS.1822 | -
rxn06577_c0: NAD+:peptide-diphthamide N-(ADP-D-ribosyl)transferase | NAD + Diphthamide <-> H+ + Nicotinamide + EF-2 N-(ADP-D-ribosyl)diphthamide | cytosol_0 | 2.4.2.36 | FNED7-bin-2.genome.CDS.2127 | -
rxn05436_c0: 10-methyl-trans-dodec-2-enoyl-ACP:NAD+ oxidoreductase (A-specific) | NADH + H+ + 10-methyl-trans-dodec-2-enoyl-ACP -> NAD + 10-methyl-dodecanoyl-ACP | cytosol_0 | 1.3.1.0 | FNED7-bin-2.genome.CDS.2926 | -
rxn05375_c0: 10-methyl-dodecanoyl-ACP:malonyl-[acyl-carrier-protein] C-acyltransferase (decarboxylating) | Malonyl-acyl-carrierprotein- + 10-methyl-dodecanoyl-ACP -> CO2 + ACP + 12-methyl-3-oxo-tetra-decanoyl-ACP | cytosol_0 | 2.3.1.0 | (FNED7-bin-2.genome.CDS.1917) and (FNED7-bin-2.genome.CDS.1915) | -
rxn05376_c0: 12-methyl-3-oxo-tetra-decanoyl-ACP:NADP+ oxidoreductase | NADPH + H+ + 12-methyl-3-oxo-tetra-decanoyl-ACP <-> NADP + 12-methyl-3-hydroxy-tetra-decanoyl-ACP | cytosol_0 | 1.1.1.0 | FNED7-bin-2.genome.CDS.1636 or FNED7-bin-2.genome.CDS.2264 or FNED7-bin-2.genome.CDS.2925 | -
rxn00427_c0: methanol hydrogen peroxide oxidoreductase | H2O2 + Methanol <-> 2 H2O + Formaldehyde | cytosol_0 | 1.11.1.21, 1.11.1.6, 1.11.1.7 | ((FNED7-bin-2.genome.CDS.1929)) or ((FNED7-bin-2.genome.CDS.1929)) | -
rxn03618_c0: formaldehyde:NAD+ oxidoreductase (mycothiol-formylating) | NAD + Formaldehyde + Mycothiol <-> NADH + H+ + S-Formylmycothiol | cytosol_0 | 1.2.1.-, 1.2.1.66 | FNED7-bin-2.genome.CDS.2220 | -
rxn00905_c0: 2 dehydropantoate formaldehyde lyase 3 methyl 2 oxobutanoate forming | 2-Dehydropantoate <-> Formaldehyde + 3-Methyl-2-oxobutanoate | cytosol_0 | 2.1.2.11, 4.1.2.12 | FNED7-bin-2.genome.CDS.2141 | -
rxn10310_c0: isoheptadecanoyl-lipoteichoic acid synthesis (n=24), linked, N-acetylglucosamine substituted | 24 UDP-N-acetylglucosamine + Isoheptadecanoyllipoteichoic acid (n=24), linked, unsubstituted <-> 24 UDP + Isoheptadecanoyllipoteichoic acid (n=24), linked, N-acetyl-D-glucosamine | cytosol_0 | 2.7.8.- | FNED7-bin-2.genome.CDS.2253 or FNED7-bin-2.genome.CDS.2530 | -
rxn05247_c0: FACOAL140(ISO) | ATP + CoA + fa1 -> PPi + AMP + fa1coa | cytosol_0 | 6.2.1.3 | FNED7-bin-2.genome.CDS.2730 or FNED7-bin-2.genome.CDS.2013 | -
rxn10303_c0: isotetradecanoyl-lipoteichoic acid synthesis (n=24), linked, glucose substituted | 24 UDP-glucose + Isotetradecanoyllipoteichoic acid (n=24), linked, unsubstituted <-> 24 UDP + Isotetradecanoyllipoteichoic acid (n=24), linked, glucose substituted | cytosol_0 | 2.4.1.52 | FNED7-bin-2.genome.CDS.2732 | -
rxn08088_c0: 1-octadecanoyl-sn-glycerol 3-phosphate O-acyltransferase (n-C18:0) | 2 H+ + Octadecanoyl-ACP + 1-octadecanoyl-sn-glycerol 3-phosphate -> ACP + 1,2-dioctadecanoyl-sn-glycerol 3-phosphate | cytosol_0 | 2.3.1.51 | FNED7-bin-2.genome.CDS.2726 or FNED7-bin-2.genome.CDS.2775 or FNED7-bin-2.genome.CDS.2696 | -
rxn08087_c0: 1-hexadec-7-enoyl-sn-glycerol 3-phosphate O-acyltransferase (n-C16:1) | H+ + Hexadecenoyl-ACP + 1-hexadec-9-enoyl-sn-glycerol 3-phosphate -> ACP + 1,2-dihexadec-9-enoyl-sn-glycerol 3-phosphate | cytosol_0 | 2.3.1.51 | FNED7-bin-2.genome.CDS.2775 or FNED7-bin-2.genome.CDS.2696 or FNED7-bin-2.genome.CDS.2726 | -
rxn08310_c0: CDP-diacylglycerol synthetase (n-C16:1) | CTP + 1,2-dihexadec-9-enoyl-sn-glycerol 3-phosphate <-> PPi + H+ + CDP-1,2-dihexadec-9-enoylglycerol | cytosol_0 | 2.7.7.41 | FNED7-bin-2.genome.CDS.2485 | -
rxn09112_c0: Phosphatidylglycerol synthase (n-C16:1) | Glycerol-3-phosphate + CDP-1,2-dihexadec-9-enoylglycerol <-> CMP + Phosphatidylglycerophosphate dihexadec-9-enoyl | cytosol_0 | 2.7.8.5 | FNED7-bin-2.genome.CDS.2579 or FNED7-bin-2.genome.CDS.2517 or FNED7-bin-2.genome.CDS.2659 | -
rxn05441_c0: 9-methyl-trans-dec-2-enoyl-ACP:NAD+ oxidoreductase (A-specific) | NADH + H+ + 9-methyl-trans-dec-2-enoyl-ACP -> NAD + 9-methyl-decanoyl-ACP | cytosol_0 | 1.3.1.0 | FNED7-bin-2.genome.CDS.2926 | -
rxn05396_c0: 9-methyl-decanoyl-ACP:malonyl-[acyl-carrier-protein] C-acyltransferase (decarboxylating) | Malonyl-acyl-carrierprotein- + 9-methyl-decanoyl-ACP -> CO2 + ACP + 11-methyl-3-oxo-dodecanoyl-ACP | cytosol_0 | 2.3.1.0 | (FNED7-bin-2.genome.CDS.1915) and (FNED7-bin-2.genome.CDS.1917) | -
rxn05397_c0: 11-methyl-3-oxo-dodecanoyl-ACP:NADP+ oxidoreductase | NADPH + H+ + 11-methyl-3-oxo-dodecanoyl-ACP <-> NADP + 11-methyl-3-hydroxy-dodecanoyl-ACP | cytosol_0 | 1.1.1.0 | FNED7-bin-2.genome.CDS.2264 or FNED7-bin-2.genome.CDS.2925 or FNED7-bin-2.genome.CDS.1636 | -
rxn03892_c0: PPTT | Isopentenyldiphosphate + pendp -> PPi + H+ + all-trans-Hexaprenyl diphosphate | cytosol_0 | 2.5.1.-, 2.5.1.33 | FNED7-bin-2.genome.CDS.2307 | -
rxn03891_c0: trans-hexaprenyltranstransferase | Isopentenyldiphosphate + all-trans-Hexaprenyl diphosphate -> PPi + H+ + all-trans-Heptaprenyl diphosphate | cytosol_0 | 2.5.1.-, 2.5.1.30 | FNED7-bin-2.genome.CDS.2307 | -
rxn12008_c0: rxn12008 | Isopentenyldiphosphate + all-trans-Heptaprenyl diphosphate -> PPi + H+ + Farnesylfarnesylgeraniol | cytosol_0 | 2.5.1.- | FNED7-bin-2.genome.CDS.2307 | -
rxn05028_c0: E octaprenyl diphosphate isopentenyl diphosphate octaprenyltranstransferase | Isopentenyldiphosphate + Farnesylfarnesylgeraniol -> PPi + H+ + Solanesyl diphosphate | cytosol_0 | 2.5.1.-, 2.5.1.84, 2.5.1.85 | FNED7-bin-2.genome.CDS.2307 | -
rxn05445_c0: 4-methyl-trans-pent-2-enoyl-ACP:NAD+ oxidoreductase (A-specific) | NADH + H+ + 4-methyl-trans-pent-2-enoyl-ACP -> NAD + 4-methyl-pentanoyl-ACP | cytosol_0 | 1.3.1.0 | FNED7-bin-2.genome.CDS.2926 | -
rxn05413_c0: 4-methyl-pentanoyl-ACP:malonyl-[acyl-carrier-protein] C-acyltransferase (decarboxylating) | Malonyl-acyl-carrierprotein- + 4-methyl-pentanoyl-ACP -> CO2 + ACP + 6-methyl-3-oxo-heptanoyl-ACP | cytosol_0 | 2.3.1.0 | (FNED7-bin-2.genome.CDS.1917) and (FNED7-bin-2.genome.CDS.1915) | -
rxn05414_c0: 6-methyl-3-oxo-heptanoyl-ACP:NADP+ oxidoreductase | NADPH + H+ + 6-methyl-3-oxo-heptanoyl-ACP <-> NADP + 6-methyl-3-hydroxy-heptanoyl-ACP | cytosol_0 | 1.1.1.0 | FNED7-bin-2.genome.CDS.2925 or FNED7-bin-2.genome.CDS.2264 or FNED7-bin-2.genome.CDS.1636 | -
rxn05449_c0: 12-methyl-trans-tridec-2-enoyl-ACP:NAD+ oxidoreductase (A-specific) | NADH + H+ + 12-methyl-trans-tridec-2-enoyl-ACP -> NAD + 12-methyl-tridecanoyl-ACP | cytosol_0 | 1.3.1.0 | FNED7-bin-2.genome.CDS.2926 | -
rxn05429_c0: 12-methyl-tridecanoyl-ACP:malonyl-[acyl-carrier-protein] C-acyltransferase (decarboxylating) | Malonyl-acyl-carrierprotein- + 12-methyl-tridecanoyl-ACP -> CO2 + ACP + 14-methyl-3-oxo-pentadecanoyl-ACP | cytosol_0 | 2.3.1.0 | (FNED7-bin-2.genome.CDS.1917) and (FNED7-bin-2.genome.CDS.1915) | -
rxn05430_c0: 14-methyl-3-oxo-pentadecanoyl-ACP:NADP+ oxidoreductase | NADPH + H+ + 14-methyl-3-oxo-pentadecanoyl-ACP <-> NADP + 14-methyl-3-hydroxy-pentadecanoyl-ACP | cytosol_0 | 1.1.1.0 | FNED7-bin-2.genome.CDS.1636 or FNED7-bin-2.genome.CDS.2925 or FNED7-bin-2.genome.CDS.2264 | -
rxn06870_c0: [Protein]-L-serine epimerase | Protein serine <-> [Protein]-D-serine | cytosol_0 | 5.1.1.16 | FNED7-bin-2.genome.CDS.569 | -
rxn05252_c0: FACOAL170(ISO) | ATP + CoA + fa11 -> PPi + AMP + fa11coa | cytosol_0 | 6.2.1.3 | FNED7-bin-2.genome.CDS.2013 or FNED7-bin-2.genome.CDS.2730 | -
rxn02362_c0: cyclic 2,3-diphosphoglycerate synthase | ATP + DPG <-> ADP + Phosphate + H+ + cDPG | cytosol_0 | 4.6.1.- | FNED7-bin-2.genome.CDS.1866 | -
rxn01356_c0: 4-Aminobenzoate carboxy-lyase | H+ + ABEE <-> CO2 + Aniline | cytosol_0 | 4.1.1.24 | FNED7-bin-2.genome.CDS.368 | -
rxn00731_c0: 2-Aminobenzoate carboxy-lyase | H+ + Anthranilate <-> CO2 + Aniline | cytosol_0 | 4.1.1.24 | FNED7-bin-2.genome.CDS.368 | -
rxn02199_c0: Acetyl-CoA:chloramphenicol O3-acetyltransferase | Acetyl-CoA + Chloramphenicol <-> CoA + Chloramphenicol 3-acetate | cytosol_0 | 2.3.1.28 | FNED7-bin-2.genome.CDS.2800 | -
rxn10306_c0: isohexadecanoyl-lipoteichoic acid synthesis (n=24), linked, glucose substituted | 24 UDP-glucose + Isohexadecanoyllipoteichoic acid (n=24), linked, unsubstituted <-> 24 UDP + Isohexadecanoyllipoteichoic acid (n=24), linked, glucose substituted | cytosol_0 | 2.4.1.52 | FNED7-bin-2.genome.CDS.2732 | -
rxn02391_c0: Lysolecithin 2,3-acylmutase | 3-Lysolecithin <-> 2-Lysolecithin | cytosol_0 | 5.4.1.1 | FNED7-bin-2.genome.CDS.2172 | -
rxn05438_c0: 14-methyl-trans-hexa-dec-2-enoyl-ACP:NAD+ oxidoreductase (A-specific) | NADH + H+ + 14-methyl-trans-hexa-dec-2-enoyl-ACP -> NAD + 14-methyl-hexa-decanoyl-ACP | cytosol_0 | 1.3.1.0 | FNED7-bin-2.genome.CDS.2926 | -
rxn10301_c0: isoheptadecanoyl-lipoteichoic acid synthesis (n=24), linked, glucose substituted | 24 UDP-glucose + Isoheptadecanoyllipoteichoic acid (n=24), linked, unsubstituted <-> 24 UDP + Isoheptadecanoyllipoteichoic acid (n=24), linked, glucose substituted | cytosol_0 | 2.4.1.52 | FNED7-bin-2.genome.CDS.2732 | -
rxn10309_c0: stearoyl-lipoteichoic acid synthesis (n=24), linked, N-acetylglucosamine substituted | 24 UDP-N-acetylglucosamine + Stearoyllipoteichoic acid (n=24), linked, unsubstituted <-> 24 UDP + Stearoyllipoteichoic acid (n=24), linked, N-acetyl-D-glucosamine | cytosol_0 | 2.7.8.- | FNED7-bin-2.genome.CDS.2253 or FNED7-bin-2.genome.CDS.2530 | -
rxn05249_c0: FACOAL150(ISO) | ATP + CoA + fa3 -> PPi + AMP + fa3coa | cytosol_0 | 6.2.1.3 | FNED7-bin-2.genome.CDS.2730 or FNED7-bin-2.genome.CDS.2013 | -
rxn03980_c0: CoA glutathione NADP oxidoreductase disulfide forming | NADP + CoA + GSH <-> NADPH + CoA-glutathione | cytosol_0 | 1.8.1.10 | FNED7-bin-2.genome.CDS.1672 | -
rxn01480_c0: 3-Hydroxy-2-methylpropanoate:NAD+ oxidoreductase | NAD + 3-Hydroxyisobutyrate <-> NADH + H+ + 3-Oxo-2-methylpropanoate | cytosol_0 | 1.1.1.31 | ((FNED7-bin-2.genome.CDS.2946)) or ((FNED7-bin-2.genome.CDS.2946)) | -
rxn01241_c0: Dihydrolipoamide:NAD+ oxidoreductase | NAD + Dihydrolipoamide <-> NADH + H+ + Lipoamide | cytosol_0 | 1.8.1.4 | FNED7-bin-2.genome.CDS.2689 | -
rxn10315_c0: isohexadecanoyl-lipoteichoic acid synthesis (n=24), linked, N-acetylglucosamine substituted | 24 UDP-N-acetylglucosamine + Isohexadecanoyllipoteichoic acid (n=24), linked, unsubstituted <-> 24 UDP + Isohexadecanoyllipoteichoic acid (n=24), linked, N-acetyl-D-glucosamine | cytosol_0 | 2.7.8.- | FNED7-bin-2.genome.CDS.2253 or FNED7-bin-2.genome.CDS.2530 | -
rxn05433_c0: 4-methyl-trans-hex-2-enoyl-ACP:NAD+ oxidoreductase (A-specific) | NADH + H+ + 4-methyl-trans-hex-2-enoyl-ACP -> NAD + 4-methyl-hexanoyl-ACP | cytosol_0 | 1.3.1.0 | FNED7-bin-2.genome.CDS.2926 | -
rxn05363_c0: 4-methyl-hexanoyl-ACP:malonyl-[acyl-carrier-protein] C-acyltransferase (decarboxylating) | Malonyl-acyl-carrierprotein- + 4-methyl-hexanoyl-ACP -> CO2 + ACP + 6-methyl-3-oxo-octanoyl-ACP | cytosol_0 | 2.3.1.0 | (FNED7-bin-2.genome.CDS.1917) and (FNED7-bin-2.genome.CDS.1915) | -
rxn05364_c0: 6-methyl-3-oxo-octanoyl-ACP:NADP+ oxidoreductase | NADPH + H+ + 6-methyl-3-oxo-octanoyl-ACP <-> NADP + 6-methyl-3-hydroxy-octanoyl-ACP | cytosol_0 | 1.1.1.0 | FNED7-bin-2.genome.CDS.1636 or FNED7-bin-2.genome.CDS.2264 or FNED7-bin-2.genome.CDS.2925 | -
rxn05447_c0: 8-methyl-trans-non-2-enoyl-ACP:NAD+ oxidoreductase (A-specific) | NADH + H+ + 8-methyl-trans-non-2-enoyl-ACP -> NAD + 8-methyl-nonanoyl-ACP | cytosol_0 | 1.3.1.0 | FNED7-bin-2.genome.CDS.2926 | -
rxn05421_c0: 8-methyl-nonanoyl-ACP:malonyl-[acyl-carrier-protein] C-acyltransferase (decarboxylating) | Malonyl-acyl-carrierprotein- + 8-methyl-nonanoyl-ACP -> CO2 + ACP + 10-methyl-3-oxo-undecanoyl-ACP | cytosol_0 | 2.3.1.0 | (FNED7-bin-2.genome.CDS.1915) and (FNED7-bin-2.genome.CDS.1917) | -
rxn05422_c0: 10-methyl-3-oxo-undecanoyl-ACP:NADP+ oxidoreductase | NADPH + H+ + 10-methyl-3-oxo-undecanoyl-ACP <-> NADP + 10-methyl-3-hydroxy-undecanoyl-ACP | cytosol_0 | 1.1.1.0 | FNED7-bin-2.genome.CDS.2925 or FNED7-bin-2.genome.CDS.2264 or FNED7-bin-2.genome.CDS.1636 | -
rxn03409_c0: Undecaprenyl-diphospho-N-acetylmuramoyl-(N-acetylglucosamine)- | ATP + NH3 + Undecaprenyl-diphospho-N-acetylmuramoyl--N-acetylglucosamine-L-ala-D-glu-meso-2-6-diaminopimeloyl-D-ala-D-ala -> ADP + Phosphate + H+ + Undecaprenyl-diphospho-N-acetylmuramoyl-(N-acetylglucosamine)-L-alanyl-D-glutaminyl-meso-2,6-diaminopimeloyl-D-alanyl-D-alanine | cytosol_0 | 6.3.1.2 | FNED7-bin-2.genome.CDS.1945 or FNED7-bin-2.genome.CDS.2699 | -
rxn10052_c0: adenylate kinase (Inorganic triphosphate) | AMP + Triphosphate <-> ADP + PPi | cytosol_0 | - | FNED7-bin-2.genome.CDS.2189 | -
rxn04133_c0: rxn04133 | H2O + 5-Hydroxyisourate -> CO2 + H+ + Allantoin | cytosol_0 | - | unknown gene | -
rxn06372_c0: S Adenosyl L methionine unsaturated phospholipid methyltransferase methenylating | S-Adenosyl-L-methionine + Phospholipid olefinic fatty acid <-> S-Adenosyl-homocysteine + H+ + Phospholipid methylene fatty acid | cytosol_0 | 2.1.1.16 | FNED7-bin-2.genome.CDS.2322 | -
rxn06823_c0: Cyanoglycoside glucohydrolase | H2O + Cyanoglycoside <-> D-Glucose + Cyanohydrin | cytosol_0 | 3.2.1.21 | FNED7-bin-2.genome.CDS.1647 | -
rxn00223_c0: D glucose aldose ketose isomerase | D-Glucose <-> D-Fructose | cytosol_0 | 5.3.1.5 | ((FNED7-bin-2.genome.CDS.1649)) or ((FNED7-bin-2.genome.CDS.2910)) | -
rxn10300_c0: stearoyl-lipoteichoic acid synthesis (n=24), linked, glucose substituted | 24 UDP-glucose + Stearoyllipoteichoic acid (n=24), linked, unsubstituted <-> 24 UDP + Stearoyllipoteichoic acid (n=24), linked, glucose substituted | cytosol_0 | 2.4.1.52 | FNED7-bin-2.genome.CDS.2732 | -
rxn10308_c0: myristoyl-lipoteichoic acid synthesis (n=24), linked, N-acetylglucosamine substituted | 24 UDP-N-acetylglucosamine + Myristoyllipoteichoic acid (n=24), linked, unsubstituted <-> 24 UDP + Myristoyllipoteichoic acid (n=24), linked, N-acetyl-D-glucosamine | cytosol_0 | 2.7.8.- | FNED7-bin-2.genome.CDS.2253 or FNED7-bin-2.genome.CDS.2530 | -
rxn05937_c0: Ferredoxin:NADP+ oxidoreductase | NADP + H+ + Reducedferredoxin <-> NADPH + Oxidizedferredoxin | cytosol_0 | 1.18.1.2 | FNED7-bin-2.genome.CDS.2396 | -
rxn05464_c0: trans-Octodec-2-enoyl-ACP:NAD+ oxidoreductase (A-specific) | NADH + H+ + trans-Octodec-2-enoyl-ACP -> NAD + Octodecanoyl-ACP | cytosol_0 | 1.3.1.0 | FNED7-bin-2.genome.CDS.2926 | -
rxn01923_c0: 2-Methylpropanoyl-CoA:oxygen 2,3-oxidoreductase | O2 + 2 Isobutyryl-CoA -> 2 H2O + 2 Methacrylyl-CoA | cytosol_0 | 1.3.99.2 | FNED7-bin-2.genome.CDS.1795 | -
rxn10312_c0: isotetradecanoyl-lipoteichoic acid synthesis (n=24), linked, N-acetylglucosamine substituted | 24 UDP-N-acetylglucosamine + Isotetradecanoyllipoteichoic acid (n=24), linked, unsubstituted <-> 24 UDP + Isotetradecanoyllipoteichoic acid (n=24), linked, N-acetyl-D-glucosamine | cytosol_0 | 2.7.8.- | FNED7-bin-2.genome.CDS.2530 or FNED7-bin-2.genome.CDS.2253 | -
rxn09448_c0: fatty-acid--CoA ligase (octadecenoate) | ATP + CoA + octadecenoate -> PPi + AMP + Octadecenoyl-CoA | cytosol_0 | - | FNED7-bin-2.genome.CDS.2730 or FNED7-bin-2.genome.CDS.2013 | -
rxn05439_c0: 5-methyl-trans-hex-2-enoyl-ACP:NAD+ oxidoreductase (A-specific) | NADH + H+ + 5-methyl-trans-hex-2-enoyl-ACP -> NAD + 5-methyl-hexanoyl-ACP | cytosol_0 | 1.3.1.0 | FNED7-bin-2.genome.CDS.2926 | -
rxn05388_c0: 5-methyl-hexanoyl-ACP:malonyl-[acyl-carrier-protein] C-acyltransferase (decarboxylating) | Malonyl-acyl-carrierprotein- + 5-methyl-hexanoyl-ACP -> CO2 + ACP + 7-methyl-3-oxo-octanoyl-ACP | cytosol_0 | 2.3.1.0 | (FNED7-bin-2.genome.CDS.1915) and (FNED7-bin-2.genome.CDS.1917) | -
rxn05389_c0: 7-methyl-3-oxo-octanoyl-ACP:NADP+ oxidoreductase | NADPH + H+ + 7-methyl-3-oxo-octanoyl-ACP <-> NADP + 7-methyl-3-hydroxy-octanoyl-ACP | cytosol_0 | 1.1.1.0 | FNED7-bin-2.genome.CDS.2925 or FNED7-bin-2.genome.CDS.2264 or FNED7-bin-2.genome.CDS.1636 | -
rxn10211_c0: palmitoyl-1-acylglycerol-3-phosphate O-acyltransferase | Palmitoyl-CoA + 1-hexadecanoyl-sn-glycerol 3-phosphate -> CoA + 1,2-dihexadecanoyl-sn-glycerol 3-phosphate | cytosol_0 | 2.3.1.51 | FNED7-bin-2.genome.CDS.2775 or FNED7-bin-2.genome.CDS.2696 or FNED7-bin-2.genome.CDS.2726 | -
rxn00730_c0: Malonyl-CoA:anthranilate N-malonyltransferase | Malonyl-CoA + Anthranilate <-> CoA + N-Malonylanthranilate | cytosol_0 | 2.3.1.113 | FNED7-bin-2.genome.CDS.2109 | -
rxn05733_c0: O3 acetyl L serine thiosulfate 2 amino 2 carboxyethyltransferase reducing L cysteine forming | H2S2O3 + O-Acetyl-L-serine + trdrd -> Acetate + H+ + Sulfite + L-Cysteine + trdox | cytosol_0 | 2.5.1.47, 2.5.1.49 | FNED7-bin-2.genome.CDS.2002 or FNED7-bin-2.genome.CDS.1685 | -
rxn07438_c0: peptide-methionine:thioredoxin-disulfide S-oxidoreductase | H2O + trdox + Peptide-L-methionine <-> trdrd + Peptide-L-methionine (R)-S-oxide | cytosol_0 | 1.8.4.12 | FNED7-bin-2.genome.CDS.1701 | -
rxn09296_c0: hydrogen peroxide reductase (thioredoxin) | H2O2 + trdrd -> 2 H2O + trdox | cytosol_0 | 1.11.1.- | FNED7-bin-2.genome.CDS.1595 or FNED7-bin-2.genome.CDS.1882 | -
rxn06672_c0: biotin-carboxyl-carrier-protein:carbon-dioxide ligase (ADP-forming) | ATP + H2CO3 + Holo-[carboxylase] <-> ADP + Phosphate + H+ + Carboxybiotin-carboxyl-carrier protein | cytosol_0 | 6.3.4.14 | (FNED7-bin-2.genome.CDS.2119) and (FNED7-bin-2.genome.CDS.2119) | -
rxn06673_c0: Acetyl-CoA:carbon-dioxide ligase (ADP-forming) | Acetyl-CoA + Carboxybiotin-carboxyl-carrier protein -> Malonyl-CoA + Holo-[carboxylase] | cytosol_0 | 6.4.1.2 | (FNED7-bin-2.genome.CDS.2116) and (FNED7-bin-2.genome.CDS.2116) | -
rxn08971_c0: NADH dehydrogenase (menaquinone-8 & 0 protons) | NADH + H+ + Menaquinone 8 -> NAD + Menaquinol 8 | cytosol_0 | 1.6.5.3 | FNED7-bin-2.genome.CDS.1849 | -
rxn08527_c0: fumarate reductase | Fumarate + Menaquinol 8 <-> Succinate + Menaquinone 8 | cytosol_0 | 1.3.99.1 | ((FNED7-bin-2.genome.CDS.1626)) or ((FNED7-bin-2.genome.CDS.1627) and (FNED7-bin-2.genome.CDS.1626)) | -
rxn08528_c0: fumarate reductase | Fumarate + 2-Demethylmenaquinol 8 <-> Succinate + 2-Demethylmenaquinone 8 | cytosol_0 | 1.3.99.1 | ((FNED7-bin-2.genome.CDS.1626)) or ((FNED7-bin-2.genome.CDS.1627) and (FNED7-bin-2.genome.CDS.1626)) | -
rxn08976_c0: quinone reductase | NADH + H+ + 2-Demethylmenaquinone 8 -> NAD + 2-Demethylmenaquinol 8 | cytosol_0 | 1.6.5.2, 1.6.5.3 | FNED7-bin-2.genome.CDS.1849 | -
rxn08336_c0: dihydroorotic acid (menaquinone-8) | S-Dihydroorotate + Menaquinone 8 -> Orotate + Menaquinol 8 | cytosol_0 | 1.3.3.1 | (FNED7-bin-2.genome.CDS.2620) and (FNED7-bin-2.genome.CDS.1147) | -
rxn08793_c0: L-Lactate dehydrogenase (menaquinone) | L-Lactate + Menaquinone 8 -> Pyruvate + Menaquinol 8 | cytosol_0 | 1.1.2.3 | FNED7-bin-2.genome.CDS.1632 | -